BiGGr 562_28203: Oxidative Phosphorylation
Organism: Escherichia coli (genome 562.28203)
52 reactions and 102 genes.
The model file names no subsystems; reactions are grouped by the subsystem or pathway that their identifiers have in BiGG, VMH, KEGG or MetaCyc, so a group may be only a fragment of its pathway.

1. glycerol-3-phosphate dehydrogenase (ubiquinone-8)
   sn-glycerol 3-phosphate(2-) + ubiquinone-8 → glycerone phosphate(2-) + ubiquinol-8  (cytosol)
   Genes: (KMDMHLFH_02325 and KMDMHLFH_02324 and KMDMHLFH_02323) or KMDMHLFH_03667
   Rhea 28751

2. gamma-butyrobetainyl-CoA: carnitine CoA transferase, EC 2.8.3.21
   gamma-butyrobetainyl-CoA(3-) + (R)-carnitine ⇌ (R)-carnitinyl-CoA(3-) + 4-(trimethylammonio)butanoate  (cytosol)
   Genes: KMDMHLFH_00043
   Rhea 28418

3. crotonobetainyl-CoA: carnitine CoA transferase, EC 2.8.3.21
   (R)-carnitine + (E)-4-(trimethylammonio)but-2-enoyl-CoA(3-) ⇌ (R)-carnitinyl-CoA(3-) + (E)-4-(trimethylammonio)but-2-enoate  (cytosol)
   Genes: KMDMHLFH_00043
   Rhea 28526

4. Carnityl-CoA dehydratse, EC 4.2.1.149
   (R)-carnitinyl-CoA(3-) ⇌ (E)-4-(trimethylammonio)but-2-enoyl-CoA(3-) + H2O  (cytosol)
   Genes: KMDMHLFH_00041
   Rhea 28338

5. carnitine-CoA racemase, EC 5.1.1
   (R)-carnitinyl-CoA(3-) ⇌ (S)-carnitinyl-CoA(3-)  (cytosol)
   Genes: KMDMHLFH_00041
   Rhea 30539

6. Crotonobetaine-CoA Ligase
   ATP(4-) + coenzyme A(4-) + (E)-4-(trimethylammonio)but-2-enoate → ADP(3-) + (E)-4-(trimethylammonio)but-2-enoyl-CoA(3-) + phosphate  (cytosol)
   Genes: KMDMHLFH_00042

7. ATP synthase (four protons for one ATP) (periplasm), EC 3.6.3.14
   ADP(3-) [cytosol] + 4 hydron [periplasm] + phosphate [cytosol] ⇌ ATP(4-) [cytosol] + H2O [cytosol] + 3 hydron [cytosol]
   Genes: (KMDMHLFH_04005 and (KMDMHLFH_03997 and KMDMHLFH_03999 and KMDMHLFH_04001 and KMDMHLFH_04000 and KMDMHLFH_03998) and (KMDMHLFH_04004 and KMDMHLFH_04002 and KMDMHLFH_04003)) or ((KMDMHLFH_03997 and KMDMHLFH_03999 and KMDMHLFH_04001 and KMDMHLFH_04000 and KMDMHLFH_03998) and (KMDMHLFH_04004 and KMDMHLFH_04002 and KMDMHLFH_04003))

8. polyphosphate kinase
   ATP(4-) + diphosphate(3-) → ADP(3-) + triphosphate(4-)  (cytosol)
   Genes: KMDMHLFH_02549
   Rhea 29423

9. polyphosphate kinase
   ATP(4-) + phosphate → ADP(3-) + diphosphate(3-)  (cytosol)
   Genes: KMDMHLFH_02549
   Rhea 29431

10. D-Carnitine-CoA Ligase
   ATP(4-) + coenzyme A(4-) + (S)-carnitine → ADP(3-) + (S)-carnitinyl-CoA(3-) + phosphate  (cytosol)
   Genes: KMDMHLFH_00042
   Rhea 30543

11. Carnitine-CoA Ligase
   ATP(4-) + coenzyme A(4-) + (R)-carnitine → ADP(3-) + (R)-carnitinyl-CoA(3-) + phosphate  (cytosol)
   Genes: KMDMHLFH_00046 and KMDMHLFH_02053

12. NADH dehydrogenase (demethylmenaquinone-8 & 0 protons)
   2-demethylmenaquinone-8 + hydron + NADH(2-) → 2-demethylmenaquinol-8 + NAD(1-)  (cytosol)
   Genes: KMDMHLFH_01178 or KMDMHLFH_01078 or KMDMHLFH_00053 or KMDMHLFH_03979
   Rhea 30507

13. Trimethylamine N-oxide reductase (demethylmenaquinol 8)
   2-demethylmenaquinol-8 + hydron + trimethylamine N-oxide → 2-demethylmenaquinone-8 + H2O + trimethylammonium  (cytosol)
   Genes: KMDMHLFH_00988 and KMDMHLFH_00989 and KMDMHLFH_00987
   Rhea 30583

14. glycerol-3-phosphate dehydrogenase (demethylmenaquinone-8), EC 1.1.99.5
   2-demethylmenaquinone-8 + sn-glycerol 3-phosphate(2-) → 2-demethylmenaquinol-8 + glycerone phosphate(2-)  (cytosol)
   Genes: KMDMHLFH_02325 and KMDMHLFH_02324 and KMDMHLFH_02323

15. Dimethyl sulfoxide reductase (Demethylmenaquinol 8)
   2-demethylmenaquinol-8 + dimethyl sulfoxide → 2-demethylmenaquinone-8 + dimethyl sulfide + H2O  (cytosol)
   Genes: KMDMHLFH_00988 and KMDMHLFH_00989 and KMDMHLFH_00987
   Rhea 30587

16. NADPH Quinone Reductase (2-Demethylmenaquinone-8)
   2-demethylmenaquinone-8 + hydron + NADPH(4-) → 2-demethylmenaquinol-8 + NADP(3-)  (cytosol)
   Genes: KMDMHLFH_03260
   Rhea 30511

17. Trimethylamine N-oxide reductase (demethylmenaquinol 8) (periplasm)
   2-demethylmenaquinol-8 [cytosol] + hydron [periplasm] + trimethylamine N-oxide [periplasm] → 2-demethylmenaquinone-8 [cytosol] + H2O [periplasm] + trimethylammonium [periplasm]
   Genes: (KMDMHLFH_01072 and KMDMHLFH_01071) or (KMDMHLFH_01892 and KMDMHLFH_01893)

18. Hydrogenase (Demethylmenaquinone-8: 2 protons) (periplasm), EC 1.18.99.1
   2-demethylmenaquinone-8 [cytosol] + dihydrogen [cytosol] + 2 hydron [cytosol] → 2-demethylmenaquinol-8 [cytosol] + 2 hydron [periplasm]
   Genes: (KMDMHLFH_01057 and KMDMHLFH_01058 and KMDMHLFH_01056) or (KMDMHLFH_03220 and KMDMHLFH_03223 and KMDMHLFH_03222 and KMDMHLFH_03221)

19. Dimethyl sulfoxide reductase (Demethylmenaquinol 8) (periplasm)
   2-demethylmenaquinol-8 [cytosol] + dimethyl sulfoxide [periplasm] → 2-demethylmenaquinone-8 [cytosol] + dimethyl sulfide [periplasm] + H2O [periplasm]
   Genes: KMDMHLFH_01892 and KMDMHLFH_01893

20. NADH dehydrogenase (demethylmenaquinone-8 & 3 protons) (periplasm), EC 1.6.5.3
   2-demethylmenaquinone-8 [cytosol] + 4 hydron [cytosol] + NADH(2-) [cytosol] → 2-demethylmenaquinol-8 [cytosol] + 3 hydron [periplasm] + NAD(1-) [cytosol]
   Genes: KMDMHLFH_02359 and KMDMHLFH_02357 and KMDMHLFH_02364 and KMDMHLFH_02362 and KMDMHLFH_02358 and KMDMHLFH_02368 and KMDMHLFH_02356 and KMDMHLFH_02367 and KMDMHLFH_02363 and KMDMHLFH_02361 and KMDMHLFH_02366 and KMDMHLFH_02360 and KMDMHLFH_02365

21. NAD(P) transhydrogenase (periplasm), EC 1.6.1.1
   2 hydron [periplasm] + NADH(2-) [cytosol] + NADP(3-) [cytosol] → 2 hydron [cytosol] + NAD(1-) [cytosol] + NADPH(4-) [cytosol]
   Genes: KMDMHLFH_01625 and KMDMHLFH_01626

22. NADH dehydrogenase (menaquinone-8 & 0 protons)
   hydron + menaquinone-8 + NADH(2-) → menaquinol-8 + NAD(1-)  (cytosol)
   Genes: KMDMHLFH_01178 or KMDMHLFH_03979 or KMDMHLFH_00053 or KMDMHLFH_01078
   Rhea 29243

23. Dimethyl sulfoxide reductase (Menaquinol 8)
   dimethyl sulfoxide + menaquinol-8 → dimethyl sulfide + H2O + menaquinone-8  (cytosol)
   Genes: KMDMHLFH_00988 and KMDMHLFH_00989 and KMDMHLFH_00987
   Rhea 29203

24. glycerol-3-phosphate dehydrogenase (menaquinone-8)
   sn-glycerol 3-phosphate(2-) + menaquinone-8 → glycerone phosphate(2-) + menaquinol-8  (cytosol)
   Genes: KMDMHLFH_02325 and KMDMHLFH_02324 and KMDMHLFH_02323
   Rhea 29223

25. Trimethylamine N-oxide reductase (menaquinol 8)
   hydron + menaquinol-8 + trimethylamine N-oxide → H2O + menaquinone-8 + trimethylammonium  (cytosol)
   Genes: KMDMHLFH_00988 and KMDMHLFH_00989 and KMDMHLFH_00987
   Rhea 29279

26. Hydrogenase (menaquinone8: 2 protons) (periplasm)
   dihydrogen [cytosol] + 2 hydron [cytosol] + menaquinone-8 [cytosol] → 2 hydron [periplasm] + menaquinol-8 [cytosol]
   Genes: (KMDMHLFH_01057 and KMDMHLFH_01058 and KMDMHLFH_01056) or (KMDMHLFH_03220 and KMDMHLFH_03223 and KMDMHLFH_03222 and KMDMHLFH_03221)

27. Trimethylamine N-oxide reductase (menaquinol 8) (periplasm)
   hydron [periplasm] + menaquinol-8 [cytosol] + trimethylamine N-oxide [periplasm] → H2O [periplasm] + menaquinone-8 [cytosol] + trimethylammonium [periplasm]
   Genes: (KMDMHLFH_01072 and KMDMHLFH_01071) or (KMDMHLFH_01892 and KMDMHLFH_01893)

28. L-Lactate dehydrogenase (menaquinone), EC 1.1.2.3
   (S)-lactate + menaquinone-8 → menaquinol-8 + pyruvate  (cytosol)
   Genes: (KMDMHLFH_00376 and KMDMHLFH_00378 and KMDMHLFH_00377) or KMDMHLFH_03858

29. Nitrate reductase (Menaquinol-8) (periplasm)
   2 hydron [cytosol] + menaquinol-8 [cytosol] + nitrate [cytosol] → H2O [cytosol] + 2 hydron [periplasm] + menaquinone-8 [cytosol] + nitrite [cytosol]
   Genes: (KMDMHLFH_01529 and KMDMHLFH_01530 and KMDMHLFH_01528 and KMDMHLFH_01527) or (KMDMHLFH_01337 and KMDMHLFH_01340 and KMDMHLFH_01339 and KMDMHLFH_01338)

30. NADPH Quinone Reductase (Menaquinone-8)
   hydron + menaquinone-8 + NADPH(4-) → menaquinol-8 + NADP(3-)  (cytosol)
   Genes: KMDMHLFH_03260
   Rhea 29115

31. Dimethyl sulfoxide reductase (Menaquinol 8) (periplasm)
   dimethyl sulfoxide [periplasm] + menaquinol-8 [cytosol] → dimethyl sulfide [periplasm] + H2O [periplasm] + menaquinone-8 [cytosol]
   Genes: KMDMHLFH_01892 and KMDMHLFH_01893

32. NADH dehydrogenase (menaquinone-8 & 3 protons) (periplasm), EC 1.6.5.3
   4 hydron [cytosol] + menaquinone-8 [cytosol] + NADH(2-) [cytosol] → 3 hydron [periplasm] + menaquinol-8 [cytosol] + NAD(1-) [cytosol]
   Genes: KMDMHLFH_02359 and KMDMHLFH_02357 and KMDMHLFH_02364 and KMDMHLFH_02362 and KMDMHLFH_02358 and KMDMHLFH_02368 and KMDMHLFH_02356 and KMDMHLFH_02367 and KMDMHLFH_02363 and KMDMHLFH_02361 and KMDMHLFH_02366 and KMDMHLFH_02360 and KMDMHLFH_02365

33. cytochrome oxidase bd (menaquinol-8: 2 protons) (periplasm)
   2 hydron [cytosol] + menaquinol-8 [cytosol] + 0.5 dioxygen [cytosol] → H2O [cytosol] + 2 hydron [periplasm] + menaquinone-8 [cytosol]
   Genes: KMDMHLFH_01062 and KMDMHLFH_01063

34. Formate Dehydrogenase (menaquinone-8) (periplasm)
   formate [periplasm] + 2 hydron [cytosol] + menaquinone-8 [cytosol] → CO2 [periplasm] + hydron [periplasm] + menaquinol-8 [cytosol]
   Genes: (KMDMHLFH_01533 and KMDMHLFH_01536 and KMDMHLFH_01535) or (KMDMHLFH_04175 and KMDMHLFH_04177 and KMDMHLFH_04174)

35. quinol monooxygenase (menaquinol 8)
   menaquinol-8 + 2 dioxygen → 2 hydron + menaquinone-8 + 2 superoxide  (cytosol)
   Genes: KMDMHLFH_03261
   Rhea 29183

36. Thioredoxin reductase (NADPH)
   Oxidized thioredoxin + hydron + NADPH(4-) → Reduced thioredoxin + NADP(3-)  (cytosol)
   Genes: (KMDMHLFH_00981 and KMDMHLFH_04043) or (KMDMHLFH_02687 and KMDMHLFH_00981)

37. nitrite Reductase (NADH), EC 1.7.1.15, 1.7.1.4
   5 hydron + 3 NADH(2-) + nitrite → 2 H2O + 3 NAD(1-) + ammonium  (cytosol)
   Genes: KMDMHLFH_03609 and KMDMHLFH_03608

38. NAD transhydrogenase, EC 1.6.1.1, 1.6.1.2, 1.6.1.3
   NAD(1-) + NADPH(4-) → NADH(2-) + NADP(3-)  (cytosol)
   Genes: KMDMHLFH_04251
   Rhea 11692

39. NADH dehydrogenase (ubiquinone-8 )
   hydron + NADH(2-) + ubiquinone-8 → NAD(1-) + ubiquinol-8  (cytosol)
   Genes: KMDMHLFH_01178 or KMDMHLFH_00053 or KMDMHLFH_03979 or KMDMHLFH_01078
   Rhea 29107

40. NADH dehydrogenase (ubiquinone-8 & 3 protons) (periplasm), EC 1.6.5.3
   4 hydron [cytosol] + NADH(2-) [cytosol] + ubiquinone-8 [cytosol] → 3 hydron [periplasm] + NAD(1-) [cytosol] + ubiquinol-8 [cytosol]
   Genes: KMDMHLFH_02979

41. cytochrome oxidase bd (ubiquinol-8: 2 protons) (periplasm)
   2 hydron [cytosol] + 0.5 dioxygen [cytosol] + ubiquinol-8 [cytosol] → H2O [cytosol] + 2 hydron [periplasm] + ubiquinone-8 [cytosol]
   Genes: (KMDMHLFH_01062 and KMDMHLFH_01063) or (KMDMHLFH_00863 and KMDMHLFH_00864 and KMDMHLFH_00862)

42. NADPH Quinone Reductase (Ubiquinone-8)
   hydron + NADPH(4-) + ubiquinone-8 → NADP(3-) + ubiquinol-8  (cytosol)
   Genes: KMDMHLFH_03260
   Rhea 29111

43. Nitrate reductase (Ubiquinol-8) (periplasm)
   2 hydron [cytosol] + nitrate [cytosol] + ubiquinol-8 [cytosol] → H2O [cytosol] + 2 hydron [periplasm] + nitrite [cytosol] + ubiquinone-8 [cytosol]
   Genes: (KMDMHLFH_01529 and KMDMHLFH_01530 and KMDMHLFH_01528 and KMDMHLFH_01527) or (KMDMHLFH_01337 and KMDMHLFH_01340 and KMDMHLFH_01339 and KMDMHLFH_01338)

44. hydrogenase (ubiquinone-8: 2 protons) (periplasm)
   dihydrogen [cytosol] + 2 hydron [cytosol] + ubiquinone-8 [cytosol] → 2 hydron [periplasm] + ubiquinol-8 [cytosol]
   Genes: (KMDMHLFH_01057 and KMDMHLFH_01058 and KMDMHLFH_01056) or (KMDMHLFH_03220 and KMDMHLFH_03223 and KMDMHLFH_03222 and KMDMHLFH_03221) or (KMDMHLFH_02798 and KMDMHLFH_02799 and KMDMHLFH_02800 and KMDMHLFH_02796 and KMDMHLFH_02797 and KMDMHLFH_02795)

45. cytochrome oxidase bo3 (ubiquinol-8: 4 protons) (periplasm)
   4 hydron [cytosol] + 0.5 dioxygen [cytosol] + ubiquinol-8 [cytosol] → H2O [cytosol] + 4 hydron [periplasm] + ubiquinone-8 [cytosol]
   Genes: KMDMHLFH_00474 and KMDMHLFH_00473 and KMDMHLFH_00471 and KMDMHLFH_00472

46. formate dehydrogenase (quinone-8) (periplasm)
   formate [periplasm] + 2 hydron [cytosol] + ubiquinone-8 [cytosol] → CO2 [periplasm] + hydron [periplasm] + ubiquinol-8 [cytosol]
   Genes: (KMDMHLFH_04175 and KMDMHLFH_04177 and KMDMHLFH_04174) or (KMDMHLFH_01533 and KMDMHLFH_01536 and KMDMHLFH_01535)

47. pyruvate oxidase
   H2O + pyruvate + ubiquinone-8 → acetate + CO2 + ubiquinol-8  (cytosol)
   Genes: KMDMHLFH_00950

48. Glucose dehydrogenase (ubiquinone-8 as acceptor) (periplasm)
   D-glucopyranose [periplasm] + H2O [periplasm] + ubiquinone-8 [cytosol] → D-gluconate [periplasm] + hydron [periplasm] + ubiquinol-8 [cytosol]
   Genes: KMDMHLFH_00135 or KMDMHLFH_00916

49. L-Lactate dehydrogenase (ubiquinone), EC 1.1.2.3
   (S)-lactate + ubiquinone-8 → pyruvate + ubiquinol-8  (cytosol)
   Genes: (KMDMHLFH_00378 and KMDMHLFH_00376 and KMDMHLFH_00377) or KMDMHLFH_03858

50. D-lactate dehydrogenase
   (R)-lactate + ubiquinone-8 → pyruvate + ubiquinol-8  (cytosol)
   Genes: KMDMHLFH_02216
   Rhea 29079

51. quinol monooxygenase (Ubiquinol-8)
   2 dioxygen + ubiquinol-8 → 2 hydron + 2 superoxide + ubiquinone-8  (cytosol)
   Genes: KMDMHLFH_03261
   Rhea 29175

52. succinate dehydrogenase (irreversible)
   ubiquinone-8 + succinate(2-) → fumarate(2-) + ubiquinol-8  (cytosol)
   Genes: KMDMHLFH_00717 and KMDMHLFH_00718 and KMDMHLFH_00719 and KMDMHLFH_00720
   Rhea 29187